Cardiolipin Biosynthesis CL(20:5(5Z,8Z,11Z,14Z,17Z)/16:1(9Z)/16:0/16:0) (SMP0236575)

Organism: Homo sapiens
Category: Metabolite Pathway / Metabolic

Description:
Cardiolipin (CL) is an important component of the inner mitochondrial membrane where it constitutes about 20% of the total lipid composition. It is essential for the optimal function of numerous enzymes that are involved in mitochondrial energy metabolism (Wikipedia). Cardiolipin biosynthesis occurs mainly in the mitochondria, but there also exists an alternative synthesis route for CDP-diacylglycerol that takes place in the endoplasmic reticulum. This second route may supplement this pathway. All membrane-localized enzymes are coloured dark green in the image. First, dihydroxyacetone phosphate (or glycerone phosphate) from glycolysis is used by the cytosolic enzyme glycerol-3-phosphate dehydrogenase [NAD(+)] to synthesize sn-glycerol 3-phosphate. Second, the mitochondrial outer membrane enzyme glycerol-3-phosphate acyltransferase esterifies an acyl-group to the sn-1 position of sn-glycerol 3-phosphate to form 1-acyl-sn-glycerol 3-phosphate (lysophosphatidic acid or LPA). Third, the enzyme 1-acyl-sn-glycerol-3-phosphate acyltransferase converts LPA into phosphatidic acid (PA or 1,2-diacyl-sn-glycerol 3-phosphate) by esterifying an acyl-group to the sn-2 position of the glycerol backbone. PA is then transferred to the inner mitochondrial membrane to continue cardiolipin synthesis. Fourth, magnesium-dependent phosphatidate cytidylyltransferase catalyzes the conversion of PA into CDP-diacylglycerol. Fifth, CDP-diacylglycerol--glycerol-3-phosphate 3-phosphatidyltransferase synthesizes phosphatidylglycerophosphate (PGP). Sixth, phosphatidylglycerophosphatase and protein-tyrosine phosphatase dephosphorylates PGP to form phosphatidylglycerol (PG). Last, cardiolipin synthase catalyzes the synthesis of cardiolipin by transferring a phosphatidyl group from a second CDP-diacylglycerol to PG. It requires a divalent metal cation cofactor.

Reactions among these elements:
1. Dihydroxyacetone phosphate + NADH => Glycerol 3-phosphate + NAD; catalysed by Glycerol-3-phosphate dehydrogenase [NAD(+)], cytoplasmic (GPD1)
2. Eicosapentaenoyl-CoA + Glycerol 3-phosphate => Coenzyme A + LysoPA(20:5(5Z,8Z,11Z,14Z,17Z)/0:0); catalysed by Glycerol-3-phosphate acyltransferase (GPAM)

Proteins:
Glycerol-3-phosphate dehydrogenase [NAD(+)], cytoplasmic (GPD1, P21695); 1-Acyl-sn-glycerol-3-phosphate acyltransferase epsilon (AGPAT5, Q9NUQ2); Phosphatidate cytidylyltransferase 2 (CDS2, O95674); CDP-diacylglycerol--glycerol-3-phosphate 3-phosphatidyltransferase, mitochondrial (PGS1, Q32NB8); Phosphatidylglycerophosphatase and protein-tyrosine phosphatase 1 (PTPMT1, Q8WUK0); Cardiolipin synthase (CRLS1, Q9UJA2); Glycerol-3-phosphate acyltransferase

Genes in the diagram:
GPAM

Metabolites:
CDP-DG(16:0/16:0); Coenzyme A; Cytidine monophosphate; Cytidine triphosphate; Dihydroxyacetone phosphate; Eicosapentaenoyl-CoA; Glycerol 3-phosphate; Hydrogen Ion; LysoPA(20:5(5Z,8Z,11Z,14Z,17Z)/0:0); NAD; NADH; PA(20:5(5Z,8Z,11Z,14Z,17Z)/16:1(9Z)); Palmitoleyl-CoA; PG(16:0/16:0); Phosphate; Pyrophosphate; Water

References:
PMID 16678169, PMID 21173190, PMID 22409430, PMID 18238778, PMID 16460752, PMID 24549054, PMID 7772607, PMID 14702039, PMID 17974005